Redox Metabolism in an organism or community that the file does not name
Subsystem of SRR9205841.asm1 (Gibbons-Lab/2021_microbiome_course_data), a genome-scale metabolic model of an organism or community that the file does not name. It holds 9 reactions and 14 genes.
The model file names no subsystems; reactions are grouped by the subsystem or pathway that their identifiers have in BiGG, VMH, KEGG or MetaCyc, so a group may be only a fragment of its pathway.

- Formaldehyde + H2O + NAD+ → Formate + 2 H+ + NADH in the cytosol. Aldehyde dehydrogenase  formaldehyde  NAD (EC 1.2.1.46), encoded by k141_279_134 or k141_279_41 or k141_35_131 or k141_362_23 or k141_443_238.
- ATP + CoA + Formate ⇌ AMP + Formyl-CoA(4-) + Diphosphate in the cytosol. FORMCOAL, no gene assigned.
- Formyl-CoA(4-) + H2O → CoA + Formate + H+ in the cytosol. Formyl coa hydrolase (EC 3.1.2.10), encoded by k141_25_62.
- 2 H+ [cytosol] + Menaquinol 8 [cytosol] + 0.5 O2 [cytosol] → H2O [cytosol] + 2 H+ [extracellular space] + Menaquinone 8 [cytosol]. CYTBD2, encoded by k141_478_198 and k141_532_102 and k141_532_526.
- 2 Mycothiol (reduced) + NADP+ ⇌ H+ + Mycothiol (oxidized - dimer) + NADPH in the cytosol. MYCTR, encoded by k141_437_4.
- Oxidized glutathione + 2 Mycothiol (reduced) → 2 Reduced glutathione + Mycothiol (oxidized - dimer) in the cytosol. MYCTR2, encoded by k141_437_4.
- Ethanolamine + Reduced FMN + O2 → Acetaldehyde + FMN C17H19N4O9P + Nitrite + 6 H+ in the cytosol. Nitronate Monooxygenase, encoded by k141_13_34 or k141_292_18.
- Carboxymycobactin T (R=8 carbon, final carbon is carboxyl group) [cytosol] + Iron (Fe3+) [extracellular space] → Iron(III) chelated carboxymycobactin T (R=8 carbon, final carbon is carboxyl group) [cytosol]. CMCBTFL, encoded by k141_450_59 and k141_450_60.
- Iron(III) chelated carboxymycobactin T (R=8 carbon, final carbon is carboxyl group) → Carboxymycobactin T (R=8 carbon, final carbon is carboxyl group) + Iron (Fe3+) + H+ in the cytosol. CMCBTFU, encoded by k141_450_59 and k141_450_60.

Genes: k141_279_134, k141_279_41, k141_35_131, k141_362_23, k141_443_238, k141_450_59, k141_450_60, k141_478_198, k141_532_102, k141_532_526, k141_25_62, k141_437_4, k141_13_34, k141_292_18